AGORA2 Streptococcus pneumoniae D39: Fatty acid synthesis
Organism: Streptococcus pneumoniae D39
103 reactions and 4 genes.

reaction | equation | compartment | EC | gene rule | PMID
10-methyl-undecanoyl-ACPmalonyl-[acyl-carrier-protein] C-acyltransferase (decarboxylating) | 10-methyl-undecanoyl-ACP + H+ + Malonyl-[acyl-carrier protein] → 12-methyl-3-oxo-tridecanoyl-ACP + acyl carrier protein + CO2 | cytosol | 2.3.1.41 | SPD_RS02055 and SPD_RS02080 | -
12-methyl-3-oxo-tridecanoyl-ACPNADP+ oxidoreductase | 12-methyl-3-oxo-tridecanoyl-ACP + H+ + NADPH ⇌ 12-methyl-3-hydroxy-tridecanoyl-ACP + NADP+ | cytosol | 1.1.1.100 | SPD_RS02075 | -
12-methyl-tridecanoyl-ACPmalonyl-[acyl-carrier-protein] C-acyltransferase (decarboxylating) | 12-methyl-tridecanoyl-ACP + H+ + Malonyl-[acyl-carrier protein] → 14-methyl-3-oxo-pentadecanoyl-ACP + acyl carrier protein + CO2 | cytosol | 2.3.1.41 | SPD_RS02080 and SPD_RS02055 | -
14-methyl-3-oxo-pentadecanoyl-ACPNADP+ oxidoreductase | 14-methyl-3-oxo-pentadecanoyl-ACP + H+ + NADPH ⇌ 14-methyl-3-hydroxy-pentadecanoyl-ACP + NADP+ | cytosol | 1.1.1.100 | SPD_RS02075 | -
2-methylpropionyl-ACPmalonyl-[acyl-carrier-protein] C-acyltransferase (decarboxylating) | 2-methylpropionyl-ACP,isobutyryl-ACP + H+ + Malonyl-[acyl-carrier protein] → 4-methyl-3-oxo-pentanoyl-ACP + acyl carrier protein + CO2 | cytosol | 2.3.1.41 | SPD_RS02080 and SPD_RS02055 | -
4-methyl-3-oxo-pentanoyl-ACPNADP+ oxidoreductase | 4-methyl-3-oxo-pentanoyl-ACP + H+ + NADPH ⇌ 4-methyl-3-hydroxy-pentanoyl-ACP + NADP+ | cytosol | 1.1.1.100 | SPD_RS02075 | -
3-methylbutanoyl-ACPmalonyl-[acyl-carrier-protein] C-acyltransferase (decarboxylating) | 3-methylbutanoyl-ACP,isovaleryl-ACP + H+ + Malonyl-[acyl-carrier protein] → 5-methyl-3-oxo-hexanoyl-ACP + acyl carrier protein + CO2 | cytosol | 2.3.1.41 | SPD_RS02080 and SPD_RS02055 | -
5-methyl-3-oxo-hexanoyl-ACPNADP+ oxidoreductase | 5-methyl-3-oxo-hexanoyl-ACP + H+ + NADPH ⇌ 5-methyl-3-hydroxy-hexanoyl-ACP + NADP+ | cytosol | 1.1.1.100 | SPD_RS02075 | -
5-methyl-3-hydroxy-hexanoyl-ACP hydro-lyase | 5-methyl-3-hydroxy-hexanoyl-ACP → 5-methyl-trans-hex-2-enoyl-ACP + H2O | cytosol | 4.2.1.59 | - | -
5mthex2eACP[c][e]:nad[c]P+ oxidoreductase (A-specific) | 5-methyl-trans-hex-2-enoyl-ACP + H+ + NADPH → 5-methyl-hexanoyl-ACP + NADP+ | cytosol | 1.3.1.10 | - | -
5-methyl-hexanoyl-ACPmalonyl-[acyl-carrier-protein] C-acyltransferase (decarboxylating) | 5-methyl-hexanoyl-ACP + H+ + Malonyl-[acyl-carrier protein] → 7-methyl-3-oxo-octanoyl-ACP + acyl carrier protein + CO2 | cytosol | 2.3.1.41 | SPD_RS02080 and SPD_RS02055 | -
7-methyl-3-oxo-octanoyl-ACPNADP+ oxidoreductase | 7-methyl-3-oxo-octanoyl-ACP + H+ + NADPH ⇌ 7-methyl-3-hydroxy-octanoyl-ACP + NADP+ | cytosol | 1.1.1.100 | SPD_RS02075 | -
7-methyl-3-hydroxy-octanoyl-ACP hydro-lyase | 7-methyl-3-hydroxy-octanoyl-ACP → 7-methyl-trans-oct-2-enoyl-ACP + H2O | cytosol | 4.2.1.59 | - | -
7mtoct2eACP[c][e]:nad[c]P+ oxidoreductase (A-specific) | 7-methyl-trans-oct-2-enoyl-ACP + H+ + NADPH → 7-methyl-octanoyl-ACP + NADP+ | cytosol | 1.3.1.10 | - | -
7-methyl-octanoyl-ACPmalonyl-[acyl-carrier-protein] C-acyltransferase (decarboxylating) | 7-methyl-octanoyl-ACP + H+ + Malonyl-[acyl-carrier protein] → 9-methyl-3-oxo-decanoyl-ACP + acyl carrier protein + CO2 | cytosol | 2.3.1.41 | SPD_RS02055 and SPD_RS02080 | -
9-methyl-3-oxo-decanoyl-ACPNADP+ oxidoreductase | 9-methyl-3-oxo-decanoyl-ACP + H+ + NADPH ⇌ 9-methyl-3-hydroxy-decanoyl-ACP + NADP+ | cytosol | 1.1.1.100 | SPD_RS02075 | -
9-methyl-3-hydroxy-decanoyl-ACP hydro-lyase | 9-methyl-3-hydroxy-decanoyl-ACP → 9-methyl-trans-dec-2-enoyl-ACP + H2O | cytosol | 4.2.1.59 | - | -
9-methyl-trans-dec-2-enoyl-ACPNAD+ oxidoreductase (A-specific) | 9-methyl-trans-dec-2-enoyl-ACP + H+ + NADH → 9-methyl-decanoyl-ACP + NAD+ | cytosol | 1.3.1.9 | - | -
9-methyl-decanoyl-ACPmalonyl-[acyl-carrier-protein] C-acyltransferase (decarboxylating) | 9-methyl-decanoyl-ACP + H+ + Malonyl-[acyl-carrier protein] → 11-methyl-3-oxo-dodecanoyl-ACP + acyl carrier protein + CO2 | cytosol | 2.3.1.41 | SPD_RS02080 and SPD_RS02055 | -
11-methyl-3-oxo-dodecanoyl-ACPNADP+ oxidoreductase | 11-methyl-3-oxo-dodecanoyl-ACP + H+ + NADPH ⇌ 11-methyl-3-hydroxy-dodecanoyl-ACP + NADP+ | cytosol | 1.1.1.100 | SPD_RS02075 | -
11-methyl-3-hydroxy-dodecanoyl-ACP hydro-lyase | 11-methyl-3-hydroxy-dodecanoyl-ACP → 11-methyl-trans-dodec-2-enoyl-ACP + H2O | cytosol | 4.2.1.59 | - | -
11-methyl-trans-dodec-2-enoyl-ACPNAD+ oxidoreductase (A-specific) | 11-methyl-trans-dodec-2-enoyl-ACP + H+ + NADH → 11-methyl-dodecanoyl-ACP + NAD+ | cytosol | 1.3.1.9 | - | -
11-methyl-dodecanoyl-ACPmalonyl-[acyl-carrier-protein] C-acyltransferase (decarboxylating) | 11-methyl-dodecanoyl-ACP + H+ + Malonyl-[acyl-carrier protein] → 13-methyl-3-oxo-tetra-decanoyl-ACP + acyl carrier protein + CO2 | cytosol | 2.3.1.41 | SPD_RS02055 and SPD_RS02080 | -
13-methyl-3-oxo-tetra-decanoyl-ACPNADP+ oxidoreductase | 13-methyl-3-oxo-tetra-decanoyl-ACP + H+ + NADPH ⇌ 13-methyl-3-hydroxy-tetra-decanoyl-ACP + NADP+ | cytosol | 1.1.1.100 | SPD_RS02075 | -
13-methyl-3-hydroxy-tetra-decanoyl-ACP hydro-lyase | 13-methyl-3-hydroxy-tetra-decanoyl-ACP → 13-methyl-trans-tetra-dec-2-enoyl-ACP + H2O | cytosol | 4.2.1.59 | - | -
13-methyl-trans-tetra-dec-2-enoyl-ACPNAD+ oxidoreductase (A-specific) | 13-methyl-trans-tetra-dec-2-enoyl-ACP + H+ + NADH → 13-methyl-tetra-decanoyl-ACP + NAD+ | cytosol | 1.3.1.9 | - | -
13-methyl-tetra-decanoyl-ACPmalonyl-[acyl-carrier-protein] C-acyltransferase (decarboxylating) | 13-methyl-tetra-decanoyl-ACP + H+ + Malonyl-[acyl-carrier protein] → 15-methyl-3-oxo-hexa-decanoyl-ACP + acyl carrier protein + CO2 | cytosol | 2.3.1.41 | SPD_RS02055 and SPD_RS02080 | -
15-methyl-3-oxo-hexa-decanoyl-ACPNADP+ oxidoreductase | 15-methyl-3-oxo-hexa-decanoyl-ACP + H+ + NADPH ⇌ 15-methyl-3-hydroxy-hexa-decanoyl-ACP + NADP+ | cytosol | 1.1.1.100 | SPD_RS02075 | -
15-methyl-3-hydroxy-hexa-decanoyl-ACP hydro-lyase | 15-methyl-3-hydroxy-hexa-decanoyl-ACP → 15-methyl-trans-hexa-dec-2-enoyl-ACP + H2O | cytosol | 4.2.1.59 | - | -
15mtpalm2eACP[c][e]:nad[c]P+ oxidoreductase (A-specific) | 15-methyl-trans-hexa-dec-2-enoyl-ACP + H+ + NADPH → 15-methyl-hexa-decanoyl-ACP + NADP+ | cytosol | 1.3.1.10 | - | -
4-methyl-3-oxo-hexanoyl-ACPmalonyl-[acyl-carrier-protein] C-acyltransferase (decarboxylating) | 2-methylbutanoyl-ACP,2-methylbutyryl-ACP + H+ + Malonyl-[acyl-carrier protein] → 4-methyl-3-oxo-hexanoyl-ACP + acyl carrier protein + CO2 | cytosol | 2.3.1.41 | SPD_RS02055 and SPD_RS02080 | -
4-methyl-3-oxo-hexanoyl-ACPNADP+ oxidoreductase | 4-methyl-3-oxo-hexanoyl-ACP + H+ + NADPH ⇌ 4-methyl-3-hydroxy-hexanoyl-ACP + NADP+ | cytosol | 1.1.1.100 | SPD_RS02075 | -
4-methyl-3-hydroxy-hexanoyl-ACP hydro-lyase | 4-methyl-3-hydroxy-hexanoyl-ACP → 4-methyl-trans-hex-2-enoyl-ACP + H2O | cytosol | 4.2.1.59 | - | -
4mthex2eACP[c][e]:nad[c]P+ oxidoreductase (A-specific) | 4-methyl-trans-hex-2-enoyl-ACP + H+ + NADPH → 4-methyl-hexanoyl-ACP + NADP+ | cytosol | 1.3.1.10 | - | -
4-methyl-hexanoyl-ACPmalonyl-[acyl-carrier-protein] C-acyltransferase (decarboxylating) | 4-methyl-hexanoyl-ACP + H+ + Malonyl-[acyl-carrier protein] → 6-methyl-3-oxo-octanoyl-ACP + acyl carrier protein + CO2 | cytosol | 2.3.1.41 | SPD_RS02080 and SPD_RS02055 | -
6-methyl-3-oxo-octanoyl-ACPNADP+ oxidoreductase | 6-methyl-3-oxo-octanoyl-ACP + H+ + NADPH ⇌ 6-methyl-3-hydroxy-octanoyl-ACP + NADP+ | cytosol | 1.1.1.100 | SPD_RS02075 | -
6-methyl-3-hydroxy-octanoyl-ACP hydro-lyase | 6-methyl-3-hydroxy-octanoyl-ACP → 6-methyl-trans-oct-2-enoyl-ACP + H2O | cytosol | 4.2.1.59 | - | -
6-methyl-trans-oct-2-enoyl-ACPNAD+ oxidoreductase (A-specific) | 6-methyl-trans-oct-2-enoyl-ACP + H+ + NADH → 6-methyl-octanoyl-ACP + NAD+ | cytosol | 1.3.1.9 | - | -
6-methyl-octanoyl-ACPmalonyl-[acyl-carrier-protein] C-acyltransferase (decarboxylating) | 6-methyl-octanoyl-ACP + H+ + Malonyl-[acyl-carrier protein] → 8-methyl-3-oxo-decanoyl-ACP + acyl carrier protein + CO2 | cytosol | 2.3.1.41 | SPD_RS02080 and SPD_RS02055 | -
8-methyl-3-oxo-decanoyl-ACPNADP+ oxidoreductase | 8-methyl-3-oxo-decanoyl-ACP + H+ + NADPH ⇌ 8-methyl-3-hydroxy-decanoyl-ACP + NADP+ | cytosol | 1.1.1.100 | SPD_RS02075 | -
8-methyl-3-hydroxy-decanoyl-ACP hydro-lyase | 8-methyl-3-hydroxy-decanoyl-ACP → 8-methyl-trans-dec-2-enoyl-ACP + H2O | cytosol | 4.2.1.59 | - | -
8-methyl-trans-dec-2-enoyl-ACPNAD+ oxidoreductase (A-specific) | 8-methyl-trans-dec-2-enoyl-ACP + H+ + NADH → 8-methyl-decanoyl-ACP + NAD+ | cytosol | 1.3.1.9 | - | -
8-methyl-decanoyl-ACPmalonyl-[acyl-carrier-protein] C-acyltransferase (decarboxylating) | 8-methyl-decanoyl-ACP + H+ + Malonyl-[acyl-carrier protein] → 10-methyl-3-oxo-dodecanoyl-ACP + acyl carrier protein + CO2 | cytosol | 2.3.1.41 | SPD_RS02080 and SPD_RS02055 | -
10-methyl-3-oxo-dodecanoyl-ACPNADP+ oxidoreductase | 10-methyl-3-oxo-dodecanoyl-ACP + H+ + NADPH ⇌ 10-methyl-3-hydroxy-dodecanoyl-ACP + NADP+ | cytosol | 1.1.1.100 | SPD_RS02075 | -
10-methyl-3-hydroxy-dodecanoyl-ACP hydro-lyase | 10-methyl-3-hydroxy-dodecanoyl-ACP → 10-methyl-trans-dodec-2-enoyl-ACP + H2O | cytosol | 4.2.1.59 | - | -
10mtddec2eACP[c][e]:nad[c]P+ oxidoreductase (A-specific) | 10-methyl-trans-dodec-2-enoyl-ACP + H+ + NADPH → 10-methyl-dodecanoyl-ACP + NADP+ | cytosol | 1.3.1.10 | - | -
10-methyl-dodecanoyl-ACPmalonyl-[acyl-carrier-protein] C-acyltransferase (decarboxylating) | 10-methyl-dodecanoyl-ACP + H+ + Malonyl-[acyl-carrier protein] → 12-methyl-3-oxo-tetra-decanoyl-ACP + acyl carrier protein + CO2 | cytosol | 2.3.1.41 | SPD_RS02055 and SPD_RS02080 | -
12-methyl-3-oxo-tetra-decanoyl-ACPNADP+ oxidoreductase | 12-methyl-3-oxo-tetra-decanoyl-ACP + H+ + NADPH ⇌ 12-methyl-3-hydroxy-tetra-decanoyl-ACP + NADP+ | cytosol | 1.1.1.100 | SPD_RS02075 | -
12-methyl-3-hydroxy-tetra-decanoyl-ACP hydro-lyase | 12-methyl-3-hydroxy-tetra-decanoyl-ACP → 12-methyl-trans-tetra-dec-2-enoyl-ACP + H2O | cytosol | 4.2.1.59 | - | -
12-methyl-trans-tetra-dec-2-enoyl-ACPNAD+ oxidoreductase (A-specific) | 12-methyl-trans-tetra-dec-2-enoyl-ACP + H+ + NADH → 12-methyl-tetra-decanoyl-ACP + NAD+ | cytosol | 1.3.1.9 | - | -
12-methyl-tetra-decanoyl-ACPmalonyl-[acyl-carrier-protein] C-acyltransferase (decarboxylating) | 12-methyl-tetra-decanoyl-ACP + H+ + Malonyl-[acyl-carrier protein] → 14-methyl-3-oxo-hexa-decanoyl-ACP + acyl carrier protein + CO2 | cytosol | 2.3.1.41 | SPD_RS02055 and SPD_RS02080 | -
14-methyl-3-oxo-hexa-decanoyl-ACPNADP+ oxidoreductase | 14-methyl-3-oxo-hexa-decanoyl-ACP + H+ + NADPH ⇌ 14-methyl-3-hydroxy-hexa-decanoyl-ACP + NADP+ | cytosol | 1.1.1.100 | SPD_RS02075 | -
14-methyl-3-hydroxy-hexa-decanoyl-ACP hydro-lyase | 14-methyl-3-hydroxy-hexa-decanoyl-ACP → 14-methyl-trans-hexa-dec-2-enoyl-ACP + H2O | cytosol | 4.2.1.59 | - | -
14mtpalm2eACP[c][e]:nad[c]P+ oxidoreductase (A-specific) | 14-methyl-trans-hexa-dec-2-enoyl-ACP + H+ + NADPH → 14-methyl-hexa-decanoyl-ACP + NADP+ | cytosol | 1.3.1.10 | - | -
4-methyl-pentanoyl-ACPmalonyl-[acyl-carrier-protein] C-acyltransferase (decarboxylating) | 4-methyl-pentanoyl-ACP + H+ + Malonyl-[acyl-carrier protein] → 6-methyl-3-oxo-heptanoyl-ACP + acyl carrier protein + CO2 | cytosol | 2.3.1.41 | SPD_RS02080 and SPD_RS02055 | -
6-methyl-3-oxo-heptanoyl-ACPNADP+ oxidoreductase | 6-methyl-3-oxo-heptanoyl-ACP + H+ + NADPH ⇌ 6-methyl-3-hydroxy-heptanoyl-ACP + NADP+ | cytosol | 1.1.1.100 | SPD_RS02075 | -
6-methyl-heptanoyl-ACPmalonyl-[acyl-carrier-protein] C-acyltransferase (decarboxylating) | 6-methyl-heptanoyl-ACP + H+ + Malonyl-[acyl-carrier protein] → 8-methyl-3-oxo-nonanoyl-ACP + acyl carrier protein + CO2 | cytosol | 2.3.1.41 | SPD_RS02055 and SPD_RS02080 | -
8-methyl-3-oxo-nonanoyl-ACPNADP+ oxidoreductase | 8-methyl-3-oxo-nonanoyl-ACP + H+ + NADPH ⇌ 8-methyl-3-hydroxy-nonanoyl-ACP + NADP+ | cytosol | 1.1.1.100 | SPD_RS02075 | -
8-methyl-nonanoyl-ACPmalonyl-[acyl-carrier-protein] C-acyltransferase (decarboxylating) | 8-methyl-nonanoyl-ACP + H+ + Malonyl-[acyl-carrier protein] → 10-methyl-3-oxo-undecanoyl-ACP + acyl carrier protein + CO2 | cytosol | 2.3.1.41 | SPD_RS02080 and SPD_RS02055 | -
10-methyl-3-oxo-undecanoyl-ACPNADP+ oxidoreductase | 10-methyl-3-oxo-undecanoyl-ACP + H+ + NADPH ⇌ 10-methyl-3-hydroxy-undecanoyl-ACP + NADP+ | cytosol | 1.1.1.100 | SPD_RS02075 | -
Fatty-Acid- Coenzyme A Ligase (Tetradecanoate) | ATP + CoA + tetradecanoate (n-C14:0) → AMP + Diphosphate + Tetradecanoyl-CoA (n-C14:0CoA) | cytosol | 6.2.1.3 | SPD_RS05085 | -
C160 Fatty Acid Activation | ATP + CoA + Hexadecanoate (n-C16:0) → AMP + Palmitoyl-CoA (n-C16:0CoA) + Diphosphate | cytosol | 6.2.1.3 | SPD_RS05085 | -
Fatty-Acid- Coenzyme A Ligase (Hexadecenoate) | ATP + CoA + Hexadecenoate (n-C16:1) ⇌ AMP + Hexadecenoyl-CoA (n-C16:1CoA) + Diphosphate | cytosol | - | SPD_RS05085 | -
C180 Fatty Acid Activation | ATP + CoA + octadecanoate (n-C18:0) → AMP + Diphosphate + Stearoyl-CoA (n-C18:0CoA) | cytosol | 6.2.1.3 | SPD_RS05085 | -
C181 Fatty Acid Activation | ATP + CoA + octadecenoate (n-C18:1) → AMP + Octadecenoyl-CoA (n-C18:1CoA) + Diphosphate | cytosol | 6.2.1.3 | SPD_RS05085 | -
fatty-acid--CoA ligase (ANTEISO15) | ATP + CoA + Fatty acid (Anteiso-C15:0) ⇌ fa4coa,Anteiso-C15:0 CoA Anteisopentadecanoyl-CoA + AMP + Diphosphate | cytosol | 6.2.1.3 | SPD_RS05085 | -
fatty-acid--CoA ligase (ANTEISO17) | ATP + CoA + Fatty acid (Anteiso-C17:0) ⇌ fa12coa,Anteiso-C17:0 CoA Anteisoheptadecanoyl-CoA + AMP + Diphosphate | cytosol | 6.2.1.3 | SPD_RS05085 | -
fatty-acid--CoA ligase (ISO14) | ATP + CoA + Fatty acid (Iso-C14:0) ⇌ AMP + fa1coa,Iso-C14:0 CoA Isotetradecanoyl-CoA + Diphosphate | cytosol | 6.2.1.3 | SPD_RS05085 | -
fatty-acid--CoA ligase (ISO15) | ATP + CoA + Fatty acid (Iso-C15:0) ⇌ AMP + fa3coa,Iso-C15:0 CoA Isopentadecanoyl-CoA + Diphosphate | cytosol | 6.2.1.3 | SPD_RS05085 | -
fatty-acid--CoA ligase (ISO16) | ATP + CoA + Fatty acid (iso-C16:0) ⇌ AMP + fa6coa,Iso-C16:0 CoA Isohexadecanoyl-CoA + Diphosphate | cytosol | 6.2.1.3 | SPD_RS05085 | -
fatty-acid--CoA ligase (ISO17) | ATP + CoA + Fatty acid (Iso-C17:0) ⇌ AMP + fa11coa, Iso-C17:0 CoA Isoheptadecanoyl-CoA + Diphosphate | cytosol | 6.2.1.3 | SPD_RS05085 | -
beta-ketoacyl-ACP synthase | Acetyl-ACP + H+ + Malonyl-[acyl-carrier protein] → acyl carrier protein + Acetoacetyl-ACP + CO2 | cytosol | 2.3.1.41 | SPD_RS02055 and SPD_RS02080 | -
3-oxoacyl-[acyl-carrier-protein] reductase (n-C4:0) | Acetoacetyl-ACP + H+ + NADPH ⇌ (3R)-3-Hydroxyacyl-[acyl-carrier protein] + NADP+ | cytosol | 1.1.1.100 | SPD_RS02075 | -
3-hydroxyacyl-[acyl-carrier-protein] dehydratase (n-C4:0) | (3R)-3-Hydroxyacyl-[acyl-carrier protein] → But-2-enoyl-[acyl-carrier protein] + H2O | cytosol | 4.2.1.59 | - | -
enoyl-[acyl-carrier-protein] reductase (NADH) (n-C4:0) | But-2-enoyl-[acyl-carrier protein] + H+ + NADH → Butyryl-ACP (n-C4:0ACP) + NAD+ | cytosol | 1.3.1.9 | - | -
3-oxoacyl-[acyl-carrier-protein] synthase (n-C6:0) | Butyryl-ACP (n-C4:0ACP) + H+ + Malonyl-[acyl-carrier protein] → 3-Oxohexanoyl-[acyl-carrier protein] + acyl carrier protein + CO2 | cytosol | 2.3.1.41 | SPD_RS02080 and SPD_RS02055 | -
3-oxoacyl-[acyl-carrier-protein] reductase (n-C6:0) | 3-Oxohexanoyl-[acyl-carrier protein] + H+ + NADPH ⇌ (R)-3-Hydroxyhexanoyl-[acyl-carrier protein] + NADP+ | cytosol | 1.1.1.100 | SPD_RS02075 | -
3-hydroxyacyl-[acyl-carrier-protein] dehydratase (n-C6:0) | (R)-3-Hydroxyhexanoyl-[acyl-carrier protein] → H2O + trans-Hex-2-enoyl-[acyl-carrier protein] | cytosol | 4.2.1.59 | - | -
enoyl-[acyl-carrier-protein] reductase (NADH) (n-C6:0) | H+ + NADH + trans-Hex-2-enoyl-[acyl-carrier protein] → Hexanoyl-ACP (n-C6:0ACP) + NAD+ | cytosol | 1.3.1.9 | - | -
3-oxoacyl-[acyl-carrier-protein] synthase (n-C8:0) | H+ + Hexanoyl-ACP (n-C6:0ACP) + Malonyl-[acyl-carrier protein] → 3-Oxooctanoyl-[acyl-carrier protein] + acyl carrier protein + CO2 | cytosol | 2.3.1.41 | SPD_RS02080 and SPD_RS02055 | -
3-oxoacyl-[acyl-carrier-protein] reductase (n-C8:0) | 3-Oxooctanoyl-[acyl-carrier protein] + H+ + NADPH ⇌ (R)-3-Hydroxyoctanoyl-[acyl-carrier protein] + NADP+ | cytosol | 1.1.1.100 | SPD_RS02075 | -
3-hydroxyacyl-[acyl-carrier-protein] dehydratase (n-C8:0) | (R)-3-Hydroxyoctanoyl-[acyl-carrier protein] → H2O + trans-Oct-2-enoyl-[acyl-carrier protein] | cytosol | 4.2.1.59 | - | -
enoyl-[acyl-carrier-protein] reductase (NADH) (n-C8:0) | H+ + NADH + trans-Oct-2-enoyl-[acyl-carrier protein] → NAD+ + Octanoyl-ACP (n-C8:0ACP) | cytosol | 1.3.1.9 | - | -
3-oxoacyl-[acyl-carrier-protein] synthase (n-C10:0) | H+ + Malonyl-[acyl-carrier protein] + Octanoyl-ACP (n-C8:0ACP) → 3-Oxodecanoyl-[acyl-carrier protein] + acyl carrier protein + CO2 | cytosol | 2.3.1.41 | SPD_RS02055 and SPD_RS02080 | -
3-oxoacyl-[acyl-carrier-protein] reductase (n-C10:0) | 3-Oxodecanoyl-[acyl-carrier protein] + H+ + NADPH ⇌ (R)-3-Hydroxydecanoyl-[acyl-carrier protein] + NADP+ | cytosol | 1.1.1.100 | SPD_RS02075 | -
3-hydroxyacyl-[acyl-carrier-protein] dehydratase (n-C10:0) | (R)-3-Hydroxydecanoyl-[acyl-carrier protein] → H2O + trans-Dec-2-enoyl-[acyl-carrier protein] | cytosol | 4.2.1.59 | - | -
enoyl-[acyl-carrier-protein] reductase (NADH) (n-C10:0) | H+ + NADH + trans-Dec-2-enoyl-[acyl-carrier protein] → Decanoyl-ACP (n-C10:0ACP) + NAD+ | cytosol | 1.3.1.9 | - | -
3-oxoacyl-[acyl-carrier-protein] synthase (n-C12:0) | Decanoyl-ACP (n-C10:0ACP) + H+ + Malonyl-[acyl-carrier protein] → 3-Oxododecanoyl-[acyl-carrier protein] + acyl carrier protein + CO2 | cytosol | 2.3.1.41 | SPD_RS02055 and SPD_RS02080 | -
3-oxoacyl-[acyl-carrier-protein] reductase (n-C12:0) | 3-Oxododecanoyl-[acyl-carrier protein] + H+ + NADPH ⇌ (R)-3-Hydroxydodecanoyl-[acyl-carrier protein] + NADP+ | cytosol | 1.1.1.100 | SPD_RS02075 | -
3-hydroxyacyl-[acyl-carrier-protein] dehydratase (n-C12:0) | (R)-3-Hydroxydodecanoyl-[acyl-carrier protein] → H2O + trans-Dodec-2-enoyl-[acyl-carrier protein] | cytosol | 4.2.1.59 | - | -
enoyl-[acyl-carrier-protein] reductase (NADH) (n-C12:0) | H+ + NADH + trans-Dodec-2-enoyl-[acyl-carrier protein] → Dodecanoyl-ACP (n-C12:0ACP) + NAD+ | cytosol | 1.3.1.9 | - | -
3-oxoacyl-[acyl-carrier-protein] synthase (n-C14:0) | Dodecanoyl-ACP (n-C12:0ACP) + H+ + Malonyl-[acyl-carrier protein] → 3-Oxotetradecanoyl-[acyl-carrier protein] + acyl carrier protein + CO2 | cytosol | 2.3.1.41 | SPD_RS02055 and SPD_RS02080 | -
3-oxoacyl-[acyl-carrier-protein] reductase (n-C14:0) | 3-Oxotetradecanoyl-[acyl-carrier protein] + H+ + NADPH ⇌ (R)-3-Hydroxytetradecanoyl-[acyl-carrier protein] + NADP+ | cytosol | 1.1.1.100 | SPD_RS02075 | -
3-hydroxyacyl-[acyl-carrier-protein] dehydratase (n-C14:0) | (R)-3-Hydroxytetradecanoyl-[acyl-carrier protein] → H2O + trans-Tetradec-2-enoyl-[acyl-carrier protein] | cytosol | 4.2.1.59 | - | -
enoyl-[acyl-carrier-protein] reductase (NADH) (n-C14:0) | H+ + NADH + trans-Tetradec-2-enoyl-[acyl-carrier protein] → Myristoyl-ACP (n-C14:0ACP) + NAD+ | cytosol | 1.3.1.9 | - | -
3-oxoacyl-[acyl-carrier-protein] synthase (n-C16:0) | H+ + Malonyl-[acyl-carrier protein] + Myristoyl-ACP (n-C14:0ACP) → 3-Oxohexadecanoyl-[acyl-carrier protein] + acyl carrier protein + CO2 | cytosol | 2.3.1.41 | SPD_RS02080 and SPD_RS02055 | -
3-oxoacyl-[acyl-carrier-protein] reductase (n-C16:0) | 3-Oxohexadecanoyl-[acyl-carrier protein] + H+ + NADPH ⇌ R-3-hydroxypalmitoyl-[acyl-carrier protein] + NADP+ | cytosol | 1.1.1.100 | SPD_RS02075 | -
3-hydroxyacyl-[acyl-carrier-protein] dehydratase (n-C16:0) | R-3-hydroxypalmitoyl-[acyl-carrier protein] → H2O + trans-Hexadec-2-enoyl-[acyl-carrier protein] | cytosol | 4.2.1.59 | - | -
enoyl-[acyl-carrier-protein] reductase (NADH) (n-C16:0) | H+ + NADH + trans-Hexadec-2-enoyl-[acyl-carrier protein] → NAD+ + Palmitoyl-ACP (n-C16:0ACP) | cytosol | 1.3.1.9 | - | -
3-oxoacyl-[acyl-carrier-protein] synthase (n-C18:0) | H+ + Malonyl-[acyl-carrier protein] + Palmitoyl-ACP (n-C16:0ACP) → 3-Oxooctadecanoyl-[acyl-carrier protein] + acyl carrier protein + CO2 | cytosol | 2.3.1.41 | SPD_RS02055 and SPD_RS02080 | -
3-oxoacyl-[acyl-carrier-protein] reductase (n-C18:0) | 3-Oxooctadecanoyl-[acyl-carrier protein] + H+ + NADPH ⇌ (R)-3-Hydroxyoctadecanoyl-[acyl-carrier protein] + NADP+ | cytosol | 1.1.1.100 | SPD_RS02075 | -
3-hydroxyacyl-[acyl-carrier-protein] dehydratase (n-C18:0) | (R)-3-Hydroxyoctadecanoyl-[acyl-carrier protein] → H2O + trans-octadec-2-enoyl-[acyl-carrier protein] | cytosol | 4.2.1.59 | - | -
enoyl-[acyl-carrier-protein] reductase (NADH) (n-C18:0) | H+ + NADH + trans-octadec-2-enoyl-[acyl-carrier protein] → NAD+ + Octadecanoyl-ACP (n-C18:0ACP) | cytosol | 1.3.1.9 | - | -